Galactose metabolism in Pseudomonas stutzeri (strain A1501)
Subsystem of Path2Models BMID000000141999, a genome-scale metabolic model of Pseudomonas stutzeri (strain A1501). It holds 12 reactions and 14 genes.
The model assigns no subsystems; reactions are grouped by the KEGG pathway of their KEGG reaction, so a group may be only a fragment of its pathway. Arrows are two-way because the pipeline did not curate directions.

1. alpha-D-Glucose 1-phosphate 1,6-phosphomutase, EC 5.4.2.10, 5.4.2.2, 5.4.2.5, 5.4.2.6, 5.4.2.8
   alpha-D-glucose 6-phosphate(2-) ⇌ alpha-D-glucose 1-phosphate(2-)  (intracellular)
   Genes: PST_0470 or PST_4152 or MetaCyc_GJER_4147_MONOMER

2. UTP:alpha-D-glucose-1-phosphate uridylyltransferase, EC 2.7.7.9
   H(+) + diphosphate(3-) + UDP-D-glucose(2-) ⇌ H(+) + UTP (3-) + alpha-D-glucose 1-phosphate(2-)  (intracellular)
   Genes: PST_2111 or MetaCyc_GJER_2109_MONOMER

3. UDP-glucose:alpha-D-galactose-1-phosphate uridylyltransferase, EC 2.7.7.12
   alpha-D-galactose 1-phosphate(2-) + UDP-D-glucose(2-) ⇌ alpha-D-glucose 1-phosphate(2-) + UDP-alpha-D-galactose  (intracellular)

4. UDP-glucose 4-epimerase, EC 5.1.3.2
   UDP-D-glucose(2-) ⇌ UDP-alpha-D-galactose  (intracellular)
   Genes: PST_0816 or PST_2892 or MetaCyc_GJER_2887_MONOMER

5. UDP-D-galactopyranose furanomutase, EC 5.4.99.9
   UDP-alpha-D-galactose ⇌ UDP-alpha-D-galactofuranose  (intracellular)
   Genes: MetaCyc_GJER_2885_MONOMER

6. UTP:D-Tagatose 6-phosphate 1-phosphotransferase, EC 2.7.1.11
   2 H(+) + D-tagatose 1,6-bisphosphate + UDP ⇌ UTP (3-) + D-tagatofuranose 6-phosphate(2-)  (intracellular)
   Genes: PST_2404

7. ATP:D-tagatose-6-phosphate 1-phosphotransferase, EC 2.7.1.11, 2.7.1.144, 2.7.1.145, 2.7.1.56
   H(+) + D-tagatose 1,6-bisphosphate + ADP ⇌ ATP + D-tagatofuranose 6-phosphate(2-)  (intracellular)
   Genes: PST_2404

8. CTP:D-Tagatose 6-phosphate 1-phosphotransferase, EC 2.7.1.11
   2 H(+) + D-tagatose 1,6-bisphosphate + CDP ⇌ CTP(3-) + D-tagatofuranose 6-phosphate(2-)  (intracellular)
   Genes: PST_2404

9. ITP:D-Tagatose 6-phosphate 1-phosphotransferase, EC 2.7.1.11
   2 H(+) + D-tagatose 1,6-bisphosphate + IDP ⇌ ITP(3-) + D-tagatofuranose 6-phosphate(2-)  (intracellular)
   Genes: PST_2404

10. ATP:alpha-D-glucose 6-phosphotransferase, EC 2.7.1.1, 2.7.1.2
   H(+) + alpha-D-glucose 6-phosphate(2-) + ADP ⇌ ATP + alpha-D-glucose  (intracellular)
   Genes: PST_2443 or PST_3499

11. alpha-D-Glucose 6-phosphate phosphohydrolase, EC 3.1.3.9
   H2O + alpha-D-glucose 6-phosphate(2-) ⇌ phosphate + alpha-D-glucose  (intracellular)
   Genes: PST_2443 or PST_3499

12. sucrose glucohydrolase, EC 3.2.1.10, 3.2.1.20, 3.2.1.26, 3.2.1.48
   sucrose + H2O ⇌ beta-D-fructofuranose + D-glucopyranose  (intracellular)
   Genes: PST_0490 or PST_3479